One subsystem of Path2Models BMID000000140271, a genome-scale metabolic model of Ferrimonas balearica (strain DSM 9799 / CCM 4581 / PAT): 12 reactions and 12 genes.
The model assigns no subsystems; reactions are grouped by the KEGG pathway of their KEGG reaction, so a group may be only a fragment of its pathway. Arrows are two-way because the pipeline did not curate directions.

1. R07899, EC 2.3.1.16
   CoA + OPC4-3-ketoacyl-CoA ⇌ acetyl-CoA(4-) + jasmonoyl-CoA  (intracellular)
   Genes: fadA [Fbal_0011] or fadI [Fbal_2631] or MetaCyc_GHY2_11_MONOMER or MetaCyc_GHY2_2750_MONOMER

2. R07902, EC 3.1.2.20, 3.2.1.-
   H2O + jasmonoyl-CoA ⇌ H(+) + CoA + (+)-7-iso-jasmonate  (intracellular)
   Genes: MetaCyc_GHY2_1046_MONOMER

3. R07895, EC 2.3.1.16
   CoA + OPC6-3-ketoacyl-CoA ⇌ acetyl-CoA(4-) + OPC4-CoA  (intracellular)
   Genes: fadA [Fbal_0011] or fadI [Fbal_2631] or MetaCyc_GHY2_11_MONOMER or MetaCyc_GHY2_2750_MONOMER

4. R07891, EC 2.3.1.16
   CoA + OPC8-3-ketoacyl-CoA ⇌ acetyl-CoA(4-) + OPC6-CoA  (intracellular)
   Genes: fadA [Fbal_0011] or fadI [Fbal_2631] or MetaCyc_GHY2_11_MONOMER or MetaCyc_GHY2_2750_MONOMER

5. R07859, EC 3.1.1.4
   alpha-linolenate + 1-acylglycerophosphocholine ⇌ a 1,2-diacyl-sn-glycero-3-phosphocholine + H2O  (intracellular)
   Genes: FBAL_RS12545 [Fbal_2460] or MetaCyc_GHY2_2554_MONOMER

6. R07860, EC 3.1.1.32
   2-acylglycerophosphocholine + alpha-linolenate ⇌ a 1,2-diacyl-sn-glycero-3-phosphocholine + H2O  (intracellular)
   Genes: FBAL_RS12545 [Fbal_2460]

7. R07893, EC 4.2.1.17, 4.2.1.74
   H2O + OPC6-trans-2-enoyl-CoA ⇌ OPC6-3-hydroxyacyl-CoA  (intracellular)
   Genes: MetaCyc_GHY2_1067_MONOMER or MetaCyc_GHY2_3407_MONOMER or MetaCyc_GHY2_1066_MONOMER or MetaCyc_GHY2_3425_MONOMER

8. R07894, EC 1.1.1.211, 1.1.1.35
   H(+) + NADH(2-) + OPC6-3-ketoacyl-CoA ⇌ OPC6-3-hydroxyacyl-CoA + NAD(+)  (intracellular)
   Genes: MetaCyc_GHY2_2749_MONOMER

9. R07898, EC 1.1.1.211, 1.1.1.35
   H(+) + NADH(2-) + OPC4-3-ketoacyl-CoA ⇌ OPC4-3-hydroxyacyl-CoA + NAD(+)  (intracellular)
   Genes: MetaCyc_GHY2_2749_MONOMER

10. R07897, EC 4.2.1.17, 4.2.1.74
   H2O + OPC4-trans-2-enoyl-CoA ⇌ OPC4-3-hydroxyacyl-CoA  (intracellular)
   Genes: MetaCyc_GHY2_1067_MONOMER or MetaCyc_GHY2_3407_MONOMER or MetaCyc_GHY2_1066_MONOMER or MetaCyc_GHY2_3425_MONOMER

11. R07890, EC 1.1.1.211, 1.1.1.35
   H(+) + NADH(2-) + OPC8-3-ketoacyl-CoA ⇌ OPC8-3-hydroxyacyl-CoA + NAD(+)  (intracellular)
   Genes: MetaCyc_GHY2_2749_MONOMER

12. R07889, EC 4.2.1.17, 4.2.1.74
   H2O + OPC8-trans-2-enoyl-CoA ⇌ OPC8-3-hydroxyacyl-CoA  (intracellular)
   Genes: MetaCyc_GHY2_1067_MONOMER or MetaCyc_GHY2_3407_MONOMER or MetaCyc_GHY2_1066_MONOMER or MetaCyc_GHY2_3425_MONOMER

Genes: fadA, fadI, MetaCyc_GHY2_11_MONOMER, MetaCyc_GHY2_2750_MONOMER, FBAL_RS12545, MetaCyc_GHY2_2554_MONOMER, MetaCyc_GHY2_1046_MONOMER, MetaCyc_GHY2_1067_MONOMER, MetaCyc_GHY2_3407_MONOMER, MetaCyc_GHY2_1066_MONOMER, MetaCyc_GHY2_3425_MONOMER, MetaCyc_GHY2_2749_MONOMER

Subsystem: alpha-Linolenic acid metabolism